Tyrosine metabolism - Citrobacter freundii complex sp. CFNIH3
KEGG pathway cfq00350
Organism: Citrobacter freundii complex sp. CFNIH3 (Prokaryotes > Bacteria > Enterobacteria > Citrobacter)
Genes are placed on KEGG's reference pathway by orthology. The organism may not use every step.
Class: Metabolism > Amino acid metabolism

Reactions:
- L-Tyrosine <=> 3-(4-Hydroxyphenyl)pyruvate. L-Tyrosine + 2-Oxoglutarate <=> 3-(4-Hydroxyphenyl)pyruvate + L-Glutamate (R00734, EC 2.6.1.1, 2.6.1.57, 2.6.1.9). Catalysed by aspartate aminotransferase: C2U38_08750; histidinol-phosphate aminotransferase: C2U38_15485; aromatic-amino-acid transaminase: C2U38_23860.
- 4-Maleylacetoacetate <=> 4-Fumarylacetoacetate (R03181, EC 5.2.1.2). Catalysed by maleylacetoacetate isomerase: maiA (C2U38_16185).
- L-Tyrosine <=> Phenol. L-Tyrosine + H2O <=> Phenol + Pyruvate + Ammonia (R00728, EC 4.1.99.2). Catalysed by tyrosine phenol-lyase: C2U38_02820.
- 2,5-Dihydroxybenzoate => Maleylpyruvate. 2,5-Dihydroxybenzoate + Oxygen <=> Maleylpyruvate (R02656, EC 1.13.11.4). Catalysed by gentisate 1,2-dioxygenase: gtdA (C2U38_16195).
- 3-Fumarylpyruvate => Pyruvate + Fumarate. 3-Fumarylpyruvate + H2O <=> Fumarate + Pyruvate (R01085, EC 3.7.1.20). Catalysed by fumarylpyruvate hydrolase: C2U38_16190.
- Succinate semialdehyde => Succinate. Succinate semialdehyde + NAD+ + H2O <=> Succinate + NADH + H+ (R00713, EC 1.2.1.16). Catalysed by succinate-semialdehyde dehydrogenase / glutarate-semialdehyde dehydrogenase: C2U38_19295.
- Succinate semialdehyde => Succinate. Succinate semialdehyde + NADP+ + H2O <=> Succinate + NADPH + H+ (R00714, EC 1.2.1.16, 1.2.1.79). Catalysed by succinate-semialdehyde dehydrogenase / glutarate-semialdehyde dehydrogenase: C2U38_19295.
- (R)-3-(4-Hydroxyphenyl)lactate <=> 3-(4-Hydroxyphenyl)pyruvate. (R)-3-(4-Hydroxyphenyl)lactate + NAD+ <=> 3-(4-Hydroxyphenyl)pyruvate + NADH + H+ (R03337, EC 1.1.1.237). Catalysed by hydroxycarboxylate dehydrogenase B: C2U38_08175.
- (R)-3-(4-Hydroxyphenyl)lactate <=> 3-(4-Hydroxyphenyl)pyruvate. (R)-3-(4-Hydroxyphenyl)lactate + NADP+ <=> 3-(4-Hydroxyphenyl)pyruvate + NADPH + H+ (R03339, EC 1.1.1.237). Catalysed by hydroxycarboxylate dehydrogenase B: C2U38_08175.
- 3,4-Dihydroxyphenylethyleneglycol <=> 3,4-Dihydroxymandelaldehyde. 3,4-Dihydroxyphenylethyleneglycol + NAD+ <=> 3,4-Dihydroxymandelaldehyde + NADH + H+ (R04880, EC 1.1.1.1). Catalysed by S-(hydroxymethyl)glutathione dehydrogenase / alcohol dehydrogenase: C2U38_11665; acetaldehyde dehydrogenase / alcohol dehydrogenase: C2U38_10995; alcohol dehydrogenase: fucO (C2U38_25025), C2U38_26665.
